Path2Models BMID000000141977: Butirosin and neomycin biosynthesis
Organism: Xylella fastidiosa (strain 9a5c)
1 reaction and 2 genes.
The model assigns no subsystems; reactions are grouped by the KEGG pathway of their KEGG reaction, so a group may be only a fragment of its pathway. Arrows are two-way because the pipeline did not curate directions.

1. ATP:D-glucose 6-phosphotransferase (MNXR2720_i), EC 2.7.1.1, 2.7.1.2
   H(+) + beta-D-glucose 6-phosphate(2-) + ADP ⇌ ATP + D-glucopyranose  (intracellular)
   Genes: XF1064 or XF1460
   KEGG R00299

Genes: XF1064, XF1460